methylgallate degradation in an organism or community that the file does not name
Subsystem of GCA_000024265.1 (dienerlab/2026_strain_course), a genome-scale metabolic model of an organism or community that the file does not name. It holds 4 reactions and 1 gene.

reaction | equation | compartment | EC | gene rule | PMID
oxaloacetate carboxy-lyase (pyruvate-forming) | H+ + Oxaloacetate -> CO2 + Pyruvate | cytosol | 4.1.1.112 | CP001726_1_2538 | -
D-4-Hydroxy-2-oxoglutarate glyoxylate-lyase | (2R)-2-hydroxy-4-oxopentanedioate <-> Pyruvate + Glyoxalate | cytosol | 4.1.1.112 | CP001726_1_2538 | -
2-Hydroxyethylenedicarboxylate carboxy-lyase (pyruvate-forming) | H+ + enol-Oxaloacetate -> CO2 + Pyruvate | cytosol | 4.1.1.112 | CP001726_1_2538 | -
methyloxaloacetate carboxy-lyase (2-oxobutanoate-forming) | H+ + Methyloxaloacetate -> CO2 + 2-Oxobutyrate | cytosol | 4.1.1.112 | CP001726_1_2538 | -